Pathway: O-Antigen repeat unit biosynthesis - Yersinia pseudotuberculosis PB1/+ (serotype 1B)
KEGG pathway ypb00542
Organism: Yersinia pseudotuberculosis PB1/+ (serotype 1B) (Prokaryotes > Bacteria > Enterobacteria > Yersinia)
Projected from a reference pathway through KEGG orthologs, so not all of it need apply to this organism.
Class: Metabolism > Glycan biosynthesis and metabolism

Genes:
* YPTS_0180: undecaprenyl-phosphate alpha-N-acetylglucosaminyl 1-phosphatetransferase [K02851; EC 2.7.8.33, 2.7.8.35]
